One subsystem of 585538.3 (emmamglass/PATHGENN), a genome-scale metabolic model of Helicobacter pylori 83: 14 reactions and 14 genes.
The model file names no subsystems; reactions are grouped by the subsystem or pathway that their identifiers have in BiGG, VMH, KEGG or MetaCyc, so a group may be only a fragment of its pathway.
The model names genes by KEGG entries, such as hpx:HMPREF0462_0067. These are probably homologs, not this organism's own genes.

1. (S)-1-Pyrroline-5-Carboxylate:Nadp+ Oxidoreductase, EC 1.5.1.12
   2 H2O + NADP + 1-Pyrroline-5-carboxylate ⇌ NADPH + L-Glutamate + H+  (cytosol)
   Genes: hpx:HMPREF0462_0067

2. GOGAT, EC 1.4.1.13
   2 L-Glutamate + NADP ⇌ L-Glutamine + NADPH + 2-Oxoglutarate + H+  (cytosol)
   Genes: fpe:Ferpe_2010

3. Glutamate Dehydrogenase 2, EC 1.4.1.3, 1.4.1.4
   H2O + NADP + L-Glutamate ⇌ NADPH + NH3 + 2-Oxoglutarate + H+  (cytosol)
   Genes: fpe:Ferpe_2010 or hpx:HMPREF0462_1088

4. 2-oxoglutarate-glutamate aminotransferase, EC 2.6.1.1
   2-Oxoglutarate + L-Aspartate ⇌ L-Glutamate + Oxaloacetate  (cytosol)
   Genes: hpx:HMPREF0462_0731

5. 1-Pyrroline-5-Carboxylate Dehydrogenase, EC 1.5.1.12
   2 H2O + NAD + 1-Pyrroline-5-carboxylate ⇌ NADH + L-Glutamate + H+  (cytosol)
   Genes: hpx:HMPREF0462_0067

6. Glucosamine--Fructose-6-Phosphate Aminotransferase (Isomerizing), EC 2.6.1.16
   L-Glutamine + D-fructose-6-phosphate ⇌ D-Glucosamine phosphate + L-Glutamate  (cytosol)
   Genes: hpx:HMPREF0462_1529

7. Glutamate-Ammonia Ligase, EC 6.3.1.2
   ATP + NH3 + L-Glutamate → ADP + Phosphate + L-Glutamine + H+  (cytosol)
   Genes: hpx:HMPREF0462_0909

8. GLUN, EC 3.5.1.2, 3.5.1.38, 6.3.5.4
   H2O + L-Glutamine → NH3 + L-Glutamate  (cytosol)
   Genes: hpx:HMPREF0462_0970 or haxi:HAALTHF_04080n or hpx:HMPREF0462_1251

9. 2-Oxosuccinamate amidohydrolase, EC 3.5.1.-, 3.5.1.3
   2-Oxosuccinamate + H2O ⇌ NH3 + Oxaloacetate  (cytosol)
   Genes: hpx:HMPREF0462_0366

10. 2-Oxoglutaramate amidohydrolase, EC 3.5.1.-, 3.5.1.111, 3.5.1.3
   2-Oxoglutaramate + H2O ⇌ NH3 + 2-Oxoglutarate  (cytosol)
   Genes: hpx:HMPREF0462_0366

11. ASNN, EC 3.5.1.1, 3.5.1.38
   L-Asparagine + H2O → NH3 + L-Aspartate  (cytosol)
   Genes: hpx:HMPREF0462_0689

12. L-Aspartate ammonia-lyase, EC 3.5.1.38, 4.3.1.1
   L-Aspartate ⇌ NH3 + Fumarate  (cytosol)
   Genes: hpx:HMPREF0462_0708

13. L-Alanine:NAD+ oxidoreductase (deaminating), EC 1.4.1.1
   H2O + NAD + L-Alanine ⇌ NADH + NH3 + Pyruvate + H+  (cytosol)
   Genes: hpx:HMPREF0462_1539

14. Alanine--Glyoxylate Aminotransferase, EC 2.6.1.44
   L-Alanine + Glyoxalate ⇌ Pyruvate + Glycine  (cytosol)
   Genes: psyc:DABAL43B_1131

Genes: fpe:Ferpe_2010, hpx:HMPREF0462_1088, hpx:HMPREF0462_0970, haxi:HAALTHF_04080n, hpx:HMPREF0462_1251, hpx:HMPREF0462_0067, hpx:HMPREF0462_0731, hpx:HMPREF0462_1529, hpx:HMPREF0462_0909, hpx:HMPREF0462_0366, hpx:HMPREF0462_0689, hpx:HMPREF0462_1539, hpx:HMPREF0462_0708, psyc:DABAL43B_1131

Subsystem: Alanine, aspartate and glutamate metabolism